A KEGG organism pathway
Organism: Mannheimia varigena USDA-ARS-USMARC-1312 (Prokaryotes > Bacteria > other Gammaproteobacteria > Mannheimia) (part 3 of 6)
The steps and any description are KEGG's general ones. This genome's genes are matched to them by orthology.

Reaction sequence 28
1) GTP <=> (8S)-3',8-Cyclo-7,8-dihydroguanosine 5'-triphosphate. GTP + S-Adenosyl-L-methionine + Reduced acceptor <=> (8S)-3',8-Cyclo-7,8-dihydroguanosine 5'-triphosphate + 5'-Deoxyadenosine + L-Methionine + Acceptor (R09394, EC 4.1.99.22). Catalysed by GTP 3',8-cyclase: X874_9960.
2) (8S)-3',8-Cyclo-7,8-dihydroguanosine 5'-triphosphate <=> Precursor Z. (8S)-3',8-Cyclo-7,8-dihydroguanosine 5'-triphosphate + H2O <=> Precursor Z + Diphosphate (R11372, EC 4.6.1.17). Catalysed by cyclic pyranopterin monophosphate synthase: X874_9980.
3) Precursor Z <=> Molybdopterin. Precursor Z + 2 Thiocarboxy-[sulfur-carrier protein] <=> Molybdopterin + 2 Sulfur-carrier protein (R09395, EC 2.8.1.12). Catalysed by molybdopterin synthase catalytic subunit: X874_10000.
4) Molybdopterin <=> Adenylated molybdopterin. ATP + Molybdopterin <=> Diphosphate + Adenylated molybdopterin (R09726, EC 2.7.7.75). Catalysed by molybdopterin adenylyltransferase: X874_18750.
5) Adenylated molybdopterin <=> Molybdoenzyme molybdenum cofactor. Adenylated molybdopterin + Molybdate <=> Molybdoenzyme molybdenum cofactor + AMP + H2O (R09735, EC 2.10.1.1). Catalysed by molybdopterin molybdotransferase: X874_13360.

Reaction sequence 29
1) IMP <=> N6-(1,2-Dicarboxyethyl)-AMP. GTP + IMP + L-Aspartate <=> GDP + Orthophosphate + N6-(1,2-Dicarboxyethyl)-AMP (R01135, EC 6.3.4.4). Catalysed by adenylosuccinate synthase: X874_7050.
2) N6-(1,2-Dicarboxyethyl)-AMP <=> AMP. N6-(1,2-Dicarboxyethyl)-AMP <=> Fumarate + AMP (R01083, EC 4.3.2.2). Catalysed by adenylosuccinate lyase: X874_11510.
3) AMP <=> ADP. ATP + AMP <=> 2 ADP (R00127, EC 2.7.4.3). Catalysed by adenylate kinase: X874_5070.
4) ADP <=> ATP. ATP + NDP <=> ADP + Nucleoside triphosphate (R00331, EC 2.7.4.6). Catalysed by nucleoside-diphosphate kinase: X874_7570.

Reaction sequence 30
1) D-Ribulose 5-phosphate <=> D-Arabinose 5-phosphate. D-Arabinose 5-phosphate <=> D-Ribulose 5-phosphate (R01530, EC 5.3.1.13). Catalysed by arabinose-5-phosphate isomerase: X874_740.
2) D-Arabinose 5-phosphate <=> 3-Deoxy-D-manno-octulosonate 8-phosphate. 3-Deoxy-D-manno-octulosonate 8-phosphate + Orthophosphate <=> Phosphoenolpyruvate + D-Arabinose 5-phosphate + H2O (R03254, EC 2.5.1.55). Catalysed by 2-dehydro-3-deoxyphosphooctonate aldolase (KDO 8-P synthase): X874_15340.
3) 3-Deoxy-D-manno-octulosonate 8-phosphate <=> 3-Deoxy-D-manno-octulosonate. 3-Deoxy-D-manno-octulosonate 8-phosphate + H2O <=> 3-Deoxy-D-manno-octulosonate + Orthophosphate (R03350, EC 3.1.3.45). Catalysed by 3-deoxy-D-manno-octulosonate 8-phosphate phosphatase (KDO 8-P phosphatase): X874_16830.
4) 3-Deoxy-D-manno-octulosonate <=> CMP-3-deoxy-D-manno-octulosonate. CTP + 3-Deoxy-D-manno-octulosonate <=> Diphosphate + CMP-3-deoxy-D-manno-octulosonate (R03351, EC 2.7.7.38). Catalysed by 3-deoxy-manno-octulosonate cytidylyltransferase (CMP-KDO synthetase): X874_5840.

Reaction sequence 31
1) D-Galactose <=> alpha-D-Galactose (R10619, EC 5.1.3.3). Catalysed by aldose 1-epimerase: X874_6690.
2) alpha-D-Galactose <=> alpha-D-Galactose 1-phosphate. ATP + alpha-D-Galactose <=> ADP + alpha-D-Galactose 1-phosphate (R01092, EC 2.7.1.6). Catalysed by galactokinase: X874_6700.
3) alpha-D-Galactose 1-phosphate + UDP-glucose <=> UDP-alpha-D-galactose + D-Glucose 1-phosphate. UDP-glucose + alpha-D-Galactose 1-phosphate <=> D-Glucose 1-phosphate + UDP-alpha-D-galactose (R00955, EC 2.7.7.12). Catalysed by UDPglucose--hexose-1-phosphate uridylyltransferase: X874_6710.
4) UDP-alpha-D-galactose <=> UDP-glucose. UDP-glucose <=> UDP-alpha-D-galactose (R00291, EC 5.1.3.2). Catalysed by UDP-glucose 4-epimerase: X874_5090.

Reaction sequence 32
1) 3-Methyl-2-oxobutanoic acid + Acetyl-CoA <=> alpha-Isopropylmalate. alpha-Isopropylmalate + CoA <=> Acetyl-CoA + 3-Methyl-2-oxobutanoic acid + H2O (R01213, EC 2.3.3.13). Catalysed by 2-isopropylmalate synthase: X874_12850.
2) alpha-Isopropylmalate => (2R,3S)-3-Isopropylmalate. alpha-Isopropylmalate <=> 2-Isopropylmaleate + H2O (R03968, EC 4.2.1.33). Catalysed by 3-isopropylmalate/(R)-2-methylmalate dehydratase large subunit: X874_4280; 3-isopropylmalate/(R)-2-methylmalate dehydratase small subunit: X874_4270. Then: (2R,3S)-3-Isopropylmalate <=> 2-Isopropylmaleate + H2O (R04001, EC 4.2.1.33). Catalysed by 3-isopropylmalate/(R)-2-methylmalate dehydratase large subunit: X874_4280; 3-isopropylmalate/(R)-2-methylmalate dehydratase small subunit: X874_4270.
3) (2R,3S)-3-Isopropylmalate <=> 4-Methyl-2-oxopentanoate. (2R,3S)-3-Isopropylmalate + NAD+ <=> (2S)-2-Isopropyl-3-oxosuccinate + NADH + H+ (R04426, EC 1.1.1.85). Catalysed by 3-isopropylmalate dehydrogenase: X874_10920. Then: 4-Methyl-2-oxopentanoate + CO2 <=> (2S)-2-Isopropyl-3-oxosuccinate (R01652). Non-enzymatic.

Reaction sequence 33 (genes listed for only part of it)
1) Acetyl-CoA <=> Malonyl-CoA. ATP + Acetyl-CoA + HCO3- <=> ADP + Orthophosphate + Malonyl-CoA (R00742, EC 6.4.1.2). Catalysed by acetyl-CoA carboxylase, biotin carboxylase subunit: X874_1870; acetyl-CoA carboxylase carboxyl transferase subunit alpha: X874_18670; acetyl-CoA carboxylase carboxyl transferase subunit beta: X874_10050; acetyl-CoA carboxylase biotin carboxyl carrier protein: X874_1880.
2) Malonyl-CoA <=> Malonyl-[acyl-carrier protein]. Malonyl-CoA + Acyl-carrier protein <=> CoA + Malonyl-[acyl-carrier protein] (R01626, EC 2.3.1.39). Catalysed by [acyl-carrier-protein] S-malonyltransferase: X874_17780.
3) From the substrate of step 1: Acetyl-CoA <=> Acetyl-[acyl-carrier protein]. Reaction R01624. No gene is listed for this step.
4) Acetyl-[acyl-carrier protein] + Malonyl-[acyl-carrier protein] <=> Acetoacetyl-[acp]. Reaction R04355 (X874_5690), as in step 1 of reaction sequence 1.
Alternative to steps 3-4: Acetyl-CoA + Malonyl-[acyl-carrier protein] <=> Acetoacetyl-[acp]. Acetyl-CoA + Malonyl-[acyl-carrier protein] <=> Acetoacetyl-[acp] + CoA + CO2 (R10707, EC 2.3.1.180). Catalysed by 3-oxoacyl-[acyl-carrier-protein] synthase III: X874_17240.

Reaction sequence 34 (genes listed for only part of it)
1) D-Glucose 1-phosphate <=> UDP-glucose. UTP + D-Glucose 1-phosphate <=> Diphosphate + UDP-glucose (R00289, EC 2.7.7.9). Catalysed by UTP--glucose-1-phosphate uridylyltransferase: X874_10680.
2) UDP-glucose <=> Amylose. Reaction R00292. No gene is listed for this step.
3) From the substrate of step 1: D-Glucose 1-phosphate <=> ADP-glucose. ATP + D-Glucose 1-phosphate <=> Diphosphate + ADP-glucose (R00948, EC 2.7.7.27). Catalysed by glucose-1-phosphate adenylyltransferase: X874_7810.
4) ADP-glucose <=> Amylose. ADP-glucose + Amylose <=> ADP + Amylose (R02421, EC 2.4.1.21). Catalysed by starch synthase: X874_7820.
5) Amylose <=> Starch (R02110, EC 2.4.1.18). Catalysed by 1,4-alpha-glucan branching enzyme: X874_7790.

Reaction sequence 35
1) Octanoyl-[acp] <=> [Lipoyl-carrier protein E2]-N6-octanoyl-L-lysine. Octanoyl-[acp] + Lipoyl-carrier protein E2 <=> [Lipoyl-carrier protein E2]-N6-octanoyl-L-lysine + Acyl-carrier protein (R12427, EC 2.3.1.181). Catalysed by lipoyl(octanoyl) transferase: X874_500.
2) [Lipoyl-carrier protein E2]-N6-octanoyl-L-lysine <=> Enzyme N6-(dihydrolipoyl)lysine. [Lipoyl-carrier protein E2]-N6-octanoyl-L-lysine + [Fe-S] cluster scaffold protein carrying a [4Fe-4S]2+ cluster + 2 S-Adenosyl-L-methionine + 2 Reduced [2Fe-2S] ferredoxin + 8 H+ <=> Enzyme N6-(dihydrolipoyl)lysine + [Fe-S] cluster scaffold protein + 2 Hydrogen sulfide + 4 Fe2+ + 2 L-Methionine + 2 5'-Deoxyadenosine + 2 Oxidized [2Fe-2S] ferredoxin (R12423, EC 2.8.1.8). Catalysed by lipoyl synthase: X874_510.
3) From the substrate of step 1: Octanoyl-[acp] <=> [Glycine cleavage system H]-N6-octanoyl-L-lysine. Octanoyl-[acp] + Glycine cleavage system H <=> [Glycine cleavage system H]-N6-octanoyl-L-lysine + Acyl-carrier protein (R12428, EC 2.3.1.181). Catalysed by lipoyl(octanoyl) transferase: X874_500.
4) [Glycine cleavage system H]-N6-octanoyl-L-lysine <=> Dihydrolipoylprotein. [Glycine cleavage system H]-N6-octanoyl-L-lysine + [Fe-S] cluster scaffold protein carrying a [4Fe-4S]2+ cluster + 2 S-Adenosyl-L-methionine + 2 Reduced [2Fe-2S] ferredoxin + 8 H+ <=> Dihydrolipoylprotein + [Fe-S] cluster scaffold protein + 2 Hydrogen sulfide + 4 Fe2+ + 2 L-Methionine + 2 5'-Deoxyadenosine + 2 Oxidized [2Fe-2S] ferredoxin (R12424, EC 2.8.1.8). Catalysed by lipoyl synthase: X874_510.

Reaction sequence 36
1) 5-(2-Hydroxyethyl)-4-methylthiazole <=> 4-Methyl-5-(2-phosphooxyethyl)thiazole. ATP + 5-(2-Hydroxyethyl)-4-methylthiazole <=> ADP + 4-Methyl-5-(2-phosphooxyethyl)thiazole (R04448, EC 2.7.1.50). Catalysed by hydroxyethylthiazole kinase: X874_4610.
2) New starting compound: 4-Amino-5-hydroxymethyl-2-methylpyrimidine <=> 4-Amino-2-methyl-5-(phosphooxymethyl)pyrimidine. ATP + 4-Amino-5-hydroxymethyl-2-methylpyrimidine <=> ADP + 4-Amino-2-methyl-5-(phosphooxymethyl)pyrimidine (R03471, EC 2.7.1.49). Catalysed by hydroxymethylpyrimidine kinase / phosphomethylpyrimidine kinase / thiamine-phosphate diphosphorylase: X874_4580.
3) 4-Amino-2-methyl-5-(phosphooxymethyl)pyrimidine <=> 4-Amino-5-hydroxymethyl-2-methylpyrimidine diphosphate. ATP + 4-Amino-2-methyl-5-(phosphooxymethyl)pyrimidine <=> ADP + 4-Amino-5-hydroxymethyl-2-methylpyrimidine diphosphate (R04509, EC 2.7.4.7). Catalysed by hydroxymethylpyrimidine kinase / phosphomethylpyrimidine kinase / thiamine-phosphate diphosphorylase: X874_4580.
4) 4-Amino-5-hydroxymethyl-2-methylpyrimidine diphosphate + 4-Methyl-5-(2-phosphooxyethyl)thiazole <=> Thiamin monophosphate. 4-Amino-5-hydroxymethyl-2-methylpyrimidine diphosphate + 4-Methyl-5-(2-phosphooxyethyl)thiazole <=> Diphosphate + Thiamin monophosphate (R03223, EC 2.5.1.3). Catalysed by hydroxymethylpyrimidine kinase / phosphomethylpyrimidine kinase / thiamine-phosphate diphosphorylase: X874_4580.

Reaction sequence 37
1) 3-Phospho-D-glycerate <=> 3-Phosphonooxypyruvate. 3-Phospho-D-glycerate + NAD+ <=> 3-Phosphonooxypyruvate + NADH + H+ (R01513, EC 1.1.1.95). Catalysed by D-3-phosphoglycerate dehydrogenase / 2-oxoglutarate reductase: X874_3310.
2) 3-Phosphonooxypyruvate <=> O-Phospho-L-serine. O-Phospho-L-serine + 2-Oxoglutarate <=> 3-Phosphonooxypyruvate + L-Glutamate (R04173, EC 2.6.1.52). Catalysed by phosphoserine aminotransferase: X874_9120.
3) O-Phospho-L-serine <=> L-Serine. O-Phospho-L-serine + H2O <=> L-Serine + Orthophosphate (R00582, EC 3.1.3.3). Catalysed by phosphoserine phosphatase: X874_15560.

Reaction sequence 38
1) L-Glutamate <=> L-Glutamyl 5-phosphate. ATP + L-Glutamate <=> ADP + L-Glutamyl 5-phosphate (R00239, EC 2.7.2.11). Catalysed by glutamate 5-kinase: X874_8060.
2) L-Glutamyl 5-phosphate <=> L-Glutamate 5-semialdehyde. L-Glutamate 5-semialdehyde + Orthophosphate + NADP+ <=> L-Glutamyl 5-phosphate + NADPH + H+ (R03313, EC 1.2.1.41). Catalysed by glutamate-5-semialdehyde dehydrogenase: X874_17850.
3) L-Glutamate 5-semialdehyde <=> (S)-1-Pyrroline-5-carboxylate. L-Glutamate 5-semialdehyde <=> (S)-1-Pyrroline-5-carboxylate + H2O (R03314). Non-enzymatic.
4) (S)-1-Pyrroline-5-carboxylate <=> L-Proline. L-Proline + NADP+ <=> (S)-1-Pyrroline-5-carboxylate + NADPH + H+ (R01251, EC 1.5.1.2). Catalysed by pyrroline-5-carboxylate reductase: X874_16050.

Reaction sequence 39
1) Phosphatidate <=> CDP-diacylglycerol. CTP + Phosphatidate <=> Diphosphate + CDP-diacylglycerol (R01799, EC 2.7.7.41). Catalysed by phosphatidate cytidylyltransferase: X874_8390.
2) CDP-diacylglycerol <=> Phosphatidylserine. CDP-diacylglycerol + L-Serine <=> CMP + Phosphatidylserine (R01800, EC 2.7.8.8). Catalysed by CDP-diacylglycerol---serine O-phosphatidyltransferase: X874_3380.
3) Phosphatidylserine <=> Phosphatidylethanolamine. Phosphatidylserine <=> Phosphatidylethanolamine + CO2 (R02055, EC 4.1.1.65). Catalysed by phosphatidylserine decarboxylase: X874_17020.

Reaction sequence 40
1) Carbamoyl phosphate + L-Ornithine <=> L-Citrulline. Carbamoyl phosphate + L-Ornithine <=> Orthophosphate + L-Citrulline (R01398, EC 2.1.3.3). Catalysed by ornithine carbamoyltransferase: X874_17340.
2) L-Citrulline + L-Aspartate <=> N-(L-Arginino)succinate. ATP + L-Citrulline + L-Aspartate <=> AMP + Diphosphate + N-(L-Arginino)succinate (R01954, EC 6.3.4.5). Catalysed by argininosuccinate synthase: X874_12140.
3) N-(L-Arginino)succinate <=> L-Arginine + Fumarate. N-(L-Arginino)succinate <=> Fumarate + L-Arginine (R01086, EC 4.3.2.1). Catalysed by argininosuccinate lyase: X874_15760.

Reaction sequence 41
1) UDP-N-acetyl-alpha-D-glucosamine <=> N-Acetyl-D-mannosamine. UDP-N-acetyl-alpha-D-glucosamine + H2O <=> N-Acetyl-D-mannosamine + UDP (R00414, EC 3.2.1.183). Catalysed by UDP-N-acetylglucosamine 2-epimerase (hydrolysing): X874_14490.
2) N-Acetyl-D-mannosamine <=> N-Acetylneuraminate. N-Acetylneuraminate + Orthophosphate <=> N-Acetyl-D-mannosamine + Phosphoenolpyruvate + H2O (R01804, EC 2.5.1.56). Catalysed by N-acetylneuraminate synthase: X874_14510.
3) N-Acetylneuraminate <=> CMP-N-acetylneuraminate. CTP + N-Acetylneuraminate <=> Diphosphate + CMP-N-acetylneuraminate (R01117, EC 2.7.7.43). Catalysed by N-acylneuraminate cytidylyltransferase: X874_14500.

Reaction sequence 42
1) L-Serine <=> O-Acetyl-L-serine. L-Serine + Acetyl-CoA <=> O-Acetyl-L-serine + CoA (R00586, EC 2.3.1.30). Catalysed by serine O-acetyltransferase: X874_16860.
2) O-Acetyl-L-serine + Hydrogen sulfide <=> L-Cysteine. O-Acetyl-L-serine + Hydrogen sulfide <=> L-Cysteine + Acetate (R00897, EC 2.5.1.47). Catalysed by cysteine synthase: X874_14230.

Reaction sequence 43
1) Acetyl-CoA <=> Acetyl phosphate. Acetyl-CoA + Orthophosphate <=> CoA + Acetyl phosphate (R00230, EC 2.3.1.8). Catalysed by phosphate acetyltransferase: X874_9750.
2) Acetyl phosphate <=> Acetate. ATP + Acetate <=> ADP + Acetyl phosphate (R00315, EC 2.7.2.1). Catalysed by acetate kinase: X874_9760.

Reaction sequence 44 (genes listed for only part of it)
1) alpha-D-Glucose <=> alpha-D-Glucose 6-phosphate. Reaction R01786 or R02189 or R09085. No gene is listed for this step.
2) alpha-D-Glucose 6-phosphate <=> D-Fructose 6-phosphate. Reaction R13199 (X874_14640), as in step 9 of reaction sequence 4.
3) D-Fructose 6-phosphate <=> D-Fructose 1,6-bisphosphate. ATP + D-Fructose 6-phosphate <=> ADP + D-Fructose 1,6-bisphosphate (R00756, EC 2.7.1.11). Catalysed by 6-phosphofructokinase 1: X874_7150.
4) D-Fructose 1,6-bisphosphate <=> Glycerone phosphate + D-Glyceraldehyde 3-phosphate. Reaction R01068 (X874_6350), as in step 7 of reaction sequence 15.
5) Glycerone phosphate <=> D-Glyceraldehyde 3-phosphate. Reaction R01015 (X874_17080), as in step 6 of reaction sequence 15.
6) D-Glyceraldehyde 3-phosphate <=> 3-Phospho-D-glyceroyl phosphate. Reaction R01061 (X874_10880), as in step 5 of reaction sequence 15.
7) 3-Phospho-D-glyceroyl phosphate <=> 3-Phospho-D-glycerate. Reaction R01512 (X874_6340), as in step 4 of reaction sequence 15.
8) 3-Phospho-D-glycerate <=> 2-Phospho-D-glycerate. Reaction R01518 (X874_11590), as in step 3 of reaction sequence 15.
9) 2-Phospho-D-glycerate <=> Phosphoenolpyruvate. Reaction R00658 (X874_6820), as in step 2 of reaction sequence 15.
10) Phosphoenolpyruvate <=> Pyruvate. ATP + Pyruvate <=> ADP + Phosphoenolpyruvate (R00200, EC 2.7.1.40). Catalysed by pyruvate kinase: X874_6000.

Reaction sequence 45 (genes listed for only part of it)
1) GTP <=> 2,5-Diamino-6-(5-phospho-D-ribosylamino)pyrimidin-4(3H)-one. GTP + 4 H2O <=> Formate + 2,5-Diamino-6-(5-phospho-D-ribosylamino)pyrimidin-4(3H)-one + 2 Orthophosphate (R00425, EC 3.5.4.25). Catalysed by 3,4-dihydroxy 2-butanone 4-phosphate synthase / GTP cyclohydrolase II: X874_12980.
2) 2,5-Diamino-6-(5-phospho-D-ribosylamino)pyrimidin-4(3H)-one <=> 5-Amino-6-(5'-phosphoribosylamino)uracil. 2,5-Diamino-6-(5-phospho-D-ribosylamino)pyrimidin-4(3H)-one + H2O <=> 5-Amino-6-(5'-phosphoribosylamino)uracil + Ammonia (R03459, EC 3.5.4.26). Catalysed by diaminohydroxyphosphoribosylaminopyrimidine deaminase / 5-amino-6-(5-phosphoribosylamino)uracil reductase: X874_13000.
3) 5-Amino-6-(5'-phosphoribosylamino)uracil <=> 5-Amino-6-(5'-phospho-D-ribitylamino)uracil. 5-Amino-6-(5'-phospho-D-ribitylamino)uracil + NADP+ <=> 5-Amino-6-(5'-phosphoribosylamino)uracil + NADPH + H+ (R03458, EC 1.1.1.193). Catalysed by diaminohydroxyphosphoribosylaminopyrimidine deaminase / 5-amino-6-(5-phosphoribosylamino)uracil reductase: X874_13000.
4) 5-Amino-6-(5'-phospho-D-ribitylamino)uracil <=> 5-Amino-6-(1-D-ribitylamino)uracil. Reaction R07280. No gene is listed for this step.
5) New starting compound: D-Ribulose 5-phosphate <=> L-3,4-Dihydroxybutan-2-one 4-phosphate. D-Ribulose 5-phosphate <=> L-3,4-Dihydroxybutan-2-one 4-phosphate + Formate (R07281, EC 4.1.99.12). Catalysed by 3,4-dihydroxy 2-butanone 4-phosphate synthase / GTP cyclohydrolase II: X874_12980.
6) 5-Amino-6-(1-D-ribitylamino)uracil + L-3,4-Dihydroxybutan-2-one 4-phosphate <=> 6,7-Dimethyl-8-(D-ribityl)lumazine. 5-Amino-6-(1-D-ribitylamino)uracil + L-3,4-Dihydroxybutan-2-one 4-phosphate <=> 6,7-Dimethyl-8-(D-ribityl)lumazine + 2 H2O + Orthophosphate (R04457, EC 2.5.1.78). Catalysed by 6,7-dimethyl-8-ribityllumazine synthase: X874_12970.
7) 6,7-Dimethyl-8-(D-ribityl)lumazine <=> Riboflavin. 2 6,7-Dimethyl-8-(D-ribityl)lumazine <=> Riboflavin + 5-Amino-6-(1-D-ribitylamino)uracil (R00066, EC 2.5.1.9). Catalysed by riboflavin synthase: X874_12990.
8) Riboflavin <=> FMN. ATP + Riboflavin <=> ADP + FMN (R00549, EC 2.7.1.26). Catalysed by riboflavin kinase / FMN adenylyltransferase: X874_3360.
9) FMN <=> FAD. ATP + FMN <=> Diphosphate + FAD (R00161, EC 2.7.7.2). Catalysed by riboflavin kinase / FMN adenylyltransferase: X874_3360.

Reaction sequence 46 (genes listed for only part of it)
1) D-Glyceraldehyde 3-phosphate + Pyruvate <=> 1-Deoxy-D-xylulose 5-phosphate. Pyruvate + D-Glyceraldehyde 3-phosphate <=> 1-Deoxy-D-xylulose 5-phosphate + CO2 (R05636, EC 2.2.1.7). Catalysed by 1-deoxy-D-xylulose-5-phosphate synthase: X874_15210.
2) 1-Deoxy-D-xylulose 5-phosphate <=> 2-C-Methyl-D-erythritol 4-phosphate. 2-C-Methyl-D-erythritol 4-phosphate + NADP+ <=> 1-Deoxy-D-xylulose 5-phosphate + NADPH + H+ (R05688, EC 1.1.1.267). Catalysed by 1-deoxy-D-xylulose-5-phosphate reductoisomerase: X874_12710.
3) 2-C-Methyl-D-erythritol 4-phosphate <=> 4-(Cytidine 5'-diphospho)-2-C-methyl-D-erythritol. 2-C-Methyl-D-erythritol 4-phosphate + CTP <=> 4-(Cytidine 5'-diphospho)-2-C-methyl-D-erythritol + Diphosphate (R05633, EC 2.7.7.60). Catalysed by 2-C-methyl-D-erythritol 4-phosphate cytidylyltransferase: X874_8490.
4) 4-(Cytidine 5'-diphospho)-2-C-methyl-D-erythritol <=> 2-Phospho-4-(cytidine 5'-diphospho)-2-C-methyl-D-erythritol. 4-(Cytidine 5'-diphospho)-2-C-methyl-D-erythritol + ATP <=> 2-Phospho-4-(cytidine 5'-diphospho)-2-C-methyl-D-erythritol + ADP (R05634, EC 2.7.1.148). Catalysed by 4-diphosphocytidyl-2-C-methyl-D-erythritol kinase: X874_8660.
5) 2-Phospho-4-(cytidine 5'-diphospho)-2-C-methyl-D-erythritol <=> 2-C-Methyl-D-erythritol 2,4-cyclodiphosphate. 2-Phospho-4-(cytidine 5'-diphospho)-2-C-methyl-D-erythritol <=> 2-C-Methyl-D-erythritol 2,4-cyclodiphosphate + CMP (R05637, EC 4.6.1.12). Catalysed by 2-C-methyl-D-erythritol 2,4-cyclodiphosphate synthase: X874_8480.
6) 2-C-Methyl-D-erythritol 2,4-cyclodiphosphate <=> 1-Hydroxy-2-methyl-2-butenyl 4-diphosphate. 2-C-Methyl-D-erythritol 2,4-cyclodiphosphate + 2 Reduced ferredoxin <=> 1-Hydroxy-2-methyl-2-butenyl 4-diphosphate + H2O + 2 Oxidized ferredoxin (R08689, EC 1.17.7.1). Catalysed by (E)-4-hydroxy-3-methylbut-2-enyl-diphosphate synthase: X874_15740. Alternatively: 1-Hydroxy-2-methyl-2-butenyl 4-diphosphate + H2O + Oxidized flavodoxin <=> 2-C-Methyl-D-erythritol 2,4-cyclodiphosphate + Reduced flavodoxin (R10859, EC 1.17.7.3). Catalysed by (E)-4-hydroxy-3-methylbut-2-enyl-diphosphate synthase: X874_15740.
7) 1-Hydroxy-2-methyl-2-butenyl 4-diphosphate <=> Isopentenyl diphosphate. 1-Hydroxy-2-methyl-2-butenyl 4-diphosphate + 2 Reduced ferredoxin + 2 H+ <=> Isopentenyl diphosphate + 2 Oxidized ferredoxin + H2O (R05884, EC 1.17.7.4). Catalysed by 4-hydroxy-3-methylbut-2-en-1-yl diphosphate reductase: X874_18780.
8) Isopentenyl diphosphate <=> Dimethylallyl diphosphate. Reaction R01123. No gene is listed for this step.

Reaction sequence 47 (genes listed for only part of it)
1) Malonyl-[acyl-carrier protein] <=> Malonyl-[acp] methyl ester. Reaction R09543. No gene is listed for this step.
2) Malonyl-[acp] methyl ester <=> 3-Ketoglutaryl-[acp] methyl ester. Malonyl-[acp] methyl ester + Malonyl-[acyl-carrier protein] <=> 3-Ketoglutaryl-[acp] methyl ester + CO2 + Acyl-carrier protein (R10115, EC 2.3.1.41). Catalysed by 3-oxoacyl-[acyl-carrier-protein] synthase I: X874_5690.
3) 3-Ketoglutaryl-[acp] methyl ester <=> 3-Hydroxyglutaryl-[acp] methyl ester. 3-Ketoglutaryl-[acp] methyl ester + NADPH + H+ <=> 3-Hydroxyglutaryl-[acp] methyl ester + NADP+ (R10116, EC 1.1.1.100). Catalysed by 3-oxoacyl-[acyl-carrier protein] reductase: X874_17800.
4) 3-Hydroxyglutaryl-[acp] methyl ester <=> Enoylglutaryl-[acp] methyl ester. 3-Hydroxyglutaryl-[acp] methyl ester <=> Enoylglutaryl-[acp] methyl ester + H2O (R10117, EC 4.2.1.59). Catalysed by 3-hydroxyacyl-[acyl-carrier-protein] dehydratase: X874_8340.
5) Enoylglutaryl-[acp] methyl ester <=> Glutaryl-[acp] methyl ester. Enoylglutaryl-[acp] methyl ester + NADPH + H+ <=> Glutaryl-[acp] methyl ester + NADP+ (R10118, EC 1.3.1.10). Catalysed by enoyl-[acyl-carrier protein] reductase I: X874_10730.
6) Glutaryl-[acp] methyl ester <=> 3-Ketopimeloyl-[acp] methyl ester. Glutaryl-[acp] methyl ester + Malonyl-[acyl-carrier protein] <=> 3-Ketopimeloyl-[acp] methyl ester + CO2 + Acyl-carrier protein (R10119, EC 2.3.1.41). Catalysed by 3-oxoacyl-[acyl-carrier-protein] synthase I: X874_5690.
7) 3-Ketopimeloyl-[acp] methyl ester <=> 3-Hydroxypimeloyl-[acp] methyl ester. 3-Ketopimeloyl-[acp] methyl ester + NADPH + H+ <=> 3-Hydroxypimeloyl-[acp] methyl ester + NADP+ (R10120, EC 1.1.1.100). Catalysed by 3-oxoacyl-[acyl-carrier protein] reductase: X874_17800.
8) 3-Hydroxypimeloyl-[acp] methyl ester <=> Enoylpimeloyl-[acp] methyl ester. 3-Hydroxypimeloyl-[acp] methyl ester <=> Enoylpimeloyl-[acp] methyl ester + H2O (R10121, EC 4.2.1.59). Catalysed by 3-hydroxyacyl-[acyl-carrier-protein] dehydratase: X874_8340.
9) Enoylpimeloyl-[acp] methyl ester <=> Pimeloyl-[acyl-carrier protein] methyl ester. Enoylpimeloyl-[acp] methyl ester + NADPH + H+ <=> Pimeloyl-[acyl-carrier protein] methyl ester + NADP+ (R10122, EC 1.3.1.10). Catalysed by enoyl-[acyl-carrier protein] reductase I: X874_10730.
10) Pimeloyl-[acyl-carrier protein] methyl ester <=> Pimeloyl-[acyl-carrier protein]. Reaction R09725. No gene is listed for this step.

Reaction sequence 48 (genes listed for only part of it)
1) Glycine <=> L-Serine. 5,10-Methylenetetrahydrofolate + Glycine + H2O <=> Tetrahydrofolate + L-Serine (R00945, EC 2.1.2.1). Catalysed by glycine hydroxymethyltransferase: X874_5470.
2) L-Serine <=> Hydroxypyruvate. Reaction R00588. No gene is listed for this step.
3) Hydroxypyruvate <=> D-Glycerate. D-Glycerate + NAD+ <=> Hydroxypyruvate + NADH + H+ (R01388, EC 1.1.1.29). Catalysed by glycerate dehydrogenase: X874_15330.
4) D-Glycerate <=> 2-Phospho-D-glycerate. D-Glycerate + ATP <=> 2-Phospho-D-glycerate + ADP (R08572, EC 2.7.1.165). Catalysed by glycerate 2-kinase: X874_19060.
5) 2-Phospho-D-glycerate <=> Phosphoenolpyruvate. Reaction R00658 (X874_6820), as in step 2 of reaction sequence 15.
6) Phosphoenolpyruvate <=> Oxaloacetate. Orthophosphate + Oxaloacetate <=> H2O + Phosphoenolpyruvate + CO2 (R00345, EC 4.1.1.31). Catalysed by phosphoenolpyruvate carboxylase: X874_7710.
7) Oxaloacetate <=> (S)-Malate. Reaction R00342 (X874_15520), as in step 10 of reaction sequence 5.
8) (S)-Malate <=> L-Malyl-CoA. Reaction R01256. No gene is listed for this step.
9) L-Malyl-CoA <=> Glyoxylate. Reaction R00473. No gene is listed for this step.
10) Glyoxylate <=> Glycine. Reaction R00588. No gene is listed for this step.

Reaction sequence 49 (genes listed for only part of it)
1) L-Glutamine <=> Carbamoyl phosphate. Reaction R00575. No gene is listed for this step.
2) Carbamoyl phosphate <=> N-Carbamoyl-L-aspartate. Reaction R01397. No gene is listed for this step.
3) N-Carbamoyl-L-aspartate <=> (S)-Dihydroorotate. Reaction R01993. No gene is listed for this step.
4) (S)-Dihydroorotate <=> Orotate. (S)-Dihydroorotate + Fumarate <=> Orotate + Succinate (R01867, EC 1.3.98.1). Catalysed by dihydroorotate dehydrogenase (fumarate): X874_6790. Alternatively: (S)-Dihydroorotate + Quinone <=> Orotate + Hydroquinone (R01868, EC 1.3.5.2). Catalysed by dihydroorotate dehydrogenase: X874_8680.
5) Orotate + 5-Phospho-alpha-D-ribose 1-diphosphate <=> Orotidine 5'-phosphate. Orotidine 5'-phosphate + Diphosphate <=> Orotate + 5-Phospho-alpha-D-ribose 1-diphosphate (R01870, EC 2.4.2.10). Catalysed by orotate phosphoribosyltransferase: X874_7700.
6) Orotidine 5'-phosphate <=> UMP. Orotidine 5'-phosphate <=> UMP + CO2 (R00965, EC 4.1.1.23). Catalysed by orotidine-5'-phosphate decarboxylase: X874_9340.

Reaction sequence 50 (genes listed for only part of it)
1) D-Glucuronate <=> D-Fructuronate (R01482, EC 5.3.1.12). Catalysed by glucuronate isomerase: X874_340.
2) D-Fructuronate <=> D-Mannonate. Reaction R02454. No gene is listed for this step.
3) D-Mannonate <=> 2-Dehydro-3-deoxy-D-gluconate. D-Mannonate <=> 2-Dehydro-3-deoxy-D-gluconate + H2O (R05606, EC 4.2.1.8). Catalysed by mannonate dehydratase: X874_410.
4) 2-Dehydro-3-deoxy-D-gluconate <=> 2-Dehydro-3-deoxy-6-phospho-D-gluconate. ATP + 2-Dehydro-3-deoxy-D-gluconate <=> ADP + 2-Dehydro-3-deoxy-6-phospho-D-gluconate (R01541, EC 2.7.1.45). Catalysed by 2-dehydro-3-deoxygluconokinase: X874_330.
5) 2-Dehydro-3-deoxy-6-phospho-D-gluconate <=> Pyruvate + D-Glyceraldehyde 3-phosphate. 2-Dehydro-3-deoxy-6-phospho-D-gluconate <=> D-Glyceraldehyde 3-phosphate + Pyruvate (R05605, EC 4.1.2.14). Catalysed by 2-dehydro-3-deoxyphosphogluconate aldolase / (4S)-4-hydroxy-2-oxoglutarate aldolase: X874_320.

Reaction sequence 51 (genes listed for only part of it)
1) AMP <=> IMP. Reaction R00181. No gene is listed for this step.
2) IMP <=> Inosine. IMP + H2O <=> Inosine + Orthophosphate (R01126, EC 3.1.3.5). Catalysed by 5'/3'-nucleotidase: X874_17100; 5'-nucleotidase / UDP-sugar diphosphatase: X874_9360.
3) From the substrate of step 1: AMP <=> Adenosine. AMP + H2O <=> Adenosine + Orthophosphate (R00183, EC 3.1.3.5). Catalysed by 5'/3'-nucleotidase: X874_17100; 5'-nucleotidase / UDP-sugar diphosphatase: X874_9360.
4) Adenosine <=> Inosine. Adenosine + H2O <=> Inosine + Ammonia (R01560, EC 3.5.4.4). Catalysed by purine-nucleoside/S-methyl-5'-thioadenosine phosphorylase / adenosine deaminase: X874_10370.
5) Inosine <=> Hypoxanthine. Inosine + Orthophosphate <=> Hypoxanthine + alpha-D-Ribose 1-phosphate (R01863, EC 2.4.2.1). Catalysed by purine-nucleoside phosphorylase: X874_14390; purine-nucleoside/S-methyl-5'-thioadenosine phosphorylase / adenosine deaminase: X874_10370.
6) Hypoxanthine <=> Xanthine. Reaction R01768 or R01769. No gene is listed for this step.
7) Xanthine <=> Urate. Reaction R02103 or R02107. No gene is listed for this step.

Reaction sequence 52
1) Chorismate <=> Prephenate (R01715, EC 5.4.99.5). Catalysed by chorismate mutase / prephenate dehydratase: X874_5040; chorismate mutase / prephenate dehydrogenase: X874_6030.
2) Prephenate <=> Phenylpyruvate. Prephenate <=> Phenylpyruvate + H2O + CO2 (R01373, EC 4.2.1.51). Catalysed by chorismate mutase / prephenate dehydratase: X874_5040.
3) Phenylpyruvate <=> L-Phenylalanine. L-Phenylalanine + 2-Oxoglutarate <=> Phenylpyruvate + L-Glutamate (R00694, EC 2.6.1.1, 2.6.1.9). Catalysed by aspartate aminotransferase: X874_10030; histidinol-phosphate aminotransferase: X874_2620, X874_9070.

Reaction sequence 53
1) Chorismate <=> Prephenate. Reaction R01715 (X874_5040, X874_6030), as in step 1 of reaction sequence 52.
2) Prephenate <=> 3-(4-Hydroxyphenyl)pyruvate. Prephenate + NAD+ <=> 3-(4-Hydroxyphenyl)pyruvate + CO2 + NADH + H+ (R01728, EC 1.3.1.12). Catalysed by chorismate mutase / prephenate dehydrogenase: X874_6030.
3) 3-(4-Hydroxyphenyl)pyruvate <=> L-Tyrosine. L-Tyrosine + 2-Oxoglutarate <=> 3-(4-Hydroxyphenyl)pyruvate + L-Glutamate (R00734, EC 2.6.1.1, 2.6.1.9). Catalysed by aspartate aminotransferase: X874_10030; histidinol-phosphate aminotransferase: X874_2620, X874_9070.

Reaction sequence 54 (genes listed for only part of it)
1) Tetrahydrofolate <=> 5,10-Methylenetetrahydrofolate. Reaction R00945 (X874_5470), as in step 1 of reaction sequence 48.
2) 5,10-Methylenetetrahydrofolate <=> 5,10-Methenyltetrahydrofolate. 5,10-Methylenetetrahydrofolate + NADP+ <=> 5,10-Methenyltetrahydrofolate + NADPH (R01220, EC 1.5.1.5). Catalysed by methylenetetrahydrofolate dehydrogenase (NADP+) / methenyltetrahydrofolate cyclohydrolase: X874_7120.
3) 5,10-Methenyltetrahydrofolate <=> 10-Formyltetrahydrofolate. 5,10-Methenyltetrahydrofolate + H2O <=> 10-Formyltetrahydrofolate + H+ (R01655, EC 3.5.4.9). Catalysed by methylenetetrahydrofolate dehydrogenase (NADP+) / methenyltetrahydrofolate cyclohydrolase: X874_7120.
4) 10-Formyltetrahydrofolate <=> Tetrahydrofolate. Reaction R00943. No gene is listed for this step.

Reaction sequence 55 (genes listed for only part of it)
1) Sulfate <=> Adenylyl sulfate. ATP + Sulfate <=> Diphosphate + Adenylyl sulfate (R00529, EC 2.7.7.4). Catalysed by sulfate adenylyltransferase subunit 1: X874_11340; sulfate adenylyltransferase subunit 2: X874_11330.
2) Adenylyl sulfate <=> 3'-Phosphoadenylyl sulfate. Reaction R00509. No gene is listed for this step.
3) 3'-Phosphoadenylyl sulfate <=> Sulfite. Thioredoxin + 3'-Phosphoadenylyl sulfate <=> Thioredoxin disulfide + Sulfite + Adenosine 3',5'-bisphosphate (R02021, EC 1.8.4.8). Catalysed by phosphoadenosine phosphosulfate reductase: X874_11320.
4) Sulfite <=> Hydrogen sulfide. Hydrogen sulfide + 3 NADP+ + 3 H2O <=> Sulfite + 3 NADPH + 3 H+ (R00858, EC 1.8.1.2). Catalysed by sulfite reductase (NADPH) flavoprotein alpha-component: X874_11350, X874_19170; sulfite reductase (NADPH) hemoprotein beta-component: X874_11360.

Reaction sequence 56 (genes listed for only part of it)
1) Pyruvate <=> (R)-2-Methylmalate. Reaction R07399. No gene is listed for this step.

This pathway is Metabolic pathways - Mannheimia varigena USDA-ARS-USMARC-1312.
KEGG pathway mvg01100
